Metabolic pathways - Staphylococcus aureus subsp. aureus NCTC8325 (part 3 of 6)
KEGG pathway sao01100
Organism: Staphylococcus aureus subsp. aureus NCTC8325 (Prokaryotes > Bacteria > Bacilli > Staphylococcus)
Genes are placed on KEGG's reference pathway by orthology. The organism may not use every step.

[Leucine biosynthesis, 2-oxoisovalerate => 2-oxoisocaproate (module M00432, complete in this genome)]
(3) (2R,3S)-3-Isopropylmalate <=> 4-Methyl-2-oxopentanoate. (2R,3S)-3-Isopropylmalate + NAD+ <=> (2S)-2-Isopropyl-3-oxosuccinate + NADH + H+ (R04426, EC 1.1.1.85). Catalysed by 3-isopropylmalate dehydrogenase: SAOUHSC_02286. Then: 4-Methyl-2-oxopentanoate + CO2 <=> (2S)-2-Isopropyl-3-oxosuccinate (R01652). Non-enzymatic.

[Fatty acid biosynthesis, initiation (module M00082, complete in this genome)]
(1) Acetyl-CoA <=> Malonyl-CoA. ATP + Acetyl-CoA + HCO3- <=> ADP + Orthophosphate + Malonyl-CoA (R00742, EC 6.4.1.2). Catalysed by acetyl-CoA carboxylase, biotin carboxylase subunit: SAOUHSC_01623, SAOUHSC_01709; acetyl-CoA carboxylase carboxyl transferase subunit alpha: SAOUHSC_01808; acetyl-CoA carboxylase carboxyl transferase subunit beta: SAOUHSC_01809; acetyl-CoA carboxylase biotin carboxyl carrier protein: SAOUHSC_01624, SAOUHSC_01710.
(2) Malonyl-CoA <=> Malonyl-[acyl-carrier protein]. Malonyl-CoA + Acyl-carrier protein <=> CoA + Malonyl-[acyl-carrier protein] (R01626, EC 2.3.1.39). Catalysed by [acyl-carrier-protein] S-malonyltransferase: SAOUHSC_01198.
(3) From the substrate of step 1: Acetyl-CoA <=> Acetyl-[acyl-carrier protein]. Reaction R01624. No gene is listed for this step.
(4) Acetyl-[acyl-carrier protein] + Malonyl-[acyl-carrier protein] <=> Acetoacetyl-[acp]. Reaction R04355 (SAOUHSC_00921), as in step 1 of module M00083.
- Alternative to steps 3-4: Acetyl-CoA + Malonyl-[acyl-carrier protein] <=> Acetoacetyl-[acp]. Acetyl-CoA + Malonyl-[acyl-carrier protein] <=> Acetoacetyl-[acp] + CoA + CO2 (R10707, EC 2.3.1.180). Catalysed by 3-oxoacyl-[acyl-carrier-protein] synthase III: SAOUHSC_00920.

[UDP-L-FucNAc biosynthesis, UDP-GlcNAc => UDP-L-FucNAc (module M00923, complete in this genome)]
(1) UDP-N-acetyl-alpha-D-glucosamine <=> UDP-2-acetamido-2,6-dideoxy-beta-L-arabino-hexos-4-ulose. UDP-N-acetyl-alpha-D-glucosamine <=> UDP-2-acetamido-2,6-dideoxy-beta-L-arabino-hexos-4-ulose + H2O (R09697, EC 4.2.1.115). Catalysed by UDP-N-acetylglucosamine 4,6-dehydratase: SAOUHSC_00118.
(2) UDP-2-acetamido-2,6-dideoxy-beta-L-arabino-hexos-4-ulose <=> UDP-2-acetamido-2,6-dideoxy-beta-L-lyxo-4-hexulose (R12553, EC 1.1.1.367). Catalysed by UDP-2-acetamido-2,6-beta-L-arabino-hexul-4-ose reductase: SAOUHSC_00119.
(3) UDP-2-acetamido-2,6-dideoxy-beta-L-lyxo-4-hexulose <=> UDP-2-acetamido-2,6-dideoxy-beta-L-talose. UDP-2-acetamido-2,6-dideoxy-beta-L-lyxo-4-hexulose + NADPH + H+ <=> UDP-2-acetamido-2,6-dideoxy-beta-L-talose + NADP+ (R12552, EC 1.1.1.367). Catalysed by UDP-2-acetamido-2,6-beta-L-arabino-hexul-4-ose reductase: SAOUHSC_00119.
(4) UDP-2-acetamido-2,6-dideoxy-beta-L-talose <=> UDP-N-acetyl-beta-L-fucosamine (R10676, EC 5.1.3.28). Catalysed by UDP-N-acetyl-L-fucosamine synthase: SAOUHSC_00120.

[Proline metabolism (module M00972, complete in this genome)]
(1) L-Ornithine <=> L-Glutamate 5-semialdehyde. L-Ornithine + 2-Oxoglutarate <=> L-Glutamate 5-semialdehyde + L-Glutamate (R00667, EC 2.6.1.13). Catalysed by ornithine--oxo-acid transaminase: SAOUHSC_00150, rocD (SAOUHSC_00894).
(2) L-Glutamate 5-semialdehyde <=> (S)-1-Pyrroline-5-carboxylate. L-Glutamate 5-semialdehyde <=> (S)-1-Pyrroline-5-carboxylate + H2O (R03314). Non-enzymatic.
(3) (S)-1-Pyrroline-5-carboxylate <=> L-Proline. L-Proline + NAD+ <=> (S)-1-Pyrroline-5-carboxylate + NADH + H+ (R01248, EC 1.5.1.2). Catalysed by pyrroline-5-carboxylate reductase: SAOUHSC_01597. Alternatively: L-Proline + NADP+ <=> (S)-1-Pyrroline-5-carboxylate + NADPH + H+ (R01251, EC 1.5.1.2). Catalysed by pyrroline-5-carboxylate reductase: SAOUHSC_01597.
(4) L-Proline <=> (S)-1-Pyrroline-5-carboxylate. L-Proline + Quinone <=> (S)-1-Pyrroline-5-carboxylate + Hydroquinone (R01253, EC 1.5.5.2). Catalysed by proline dehydrogenase: SAOUHSC_01884.

[Thiamine salvage pathway, HMP/HET => TMP (module M00899, complete in this genome)]
(1) 5-(2-Hydroxyethyl)-4-methylthiazole <=> 4-Methyl-5-(2-phosphooxyethyl)thiazole. ATP + 5-(2-Hydroxyethyl)-4-methylthiazole <=> ADP + 4-Methyl-5-(2-phosphooxyethyl)thiazole (R04448, EC 2.7.1.50). Catalysed by hydroxyethylthiazole kinase: SAOUHSC_02329.
(2) New starting compound: 4-Amino-5-hydroxymethyl-2-methylpyrimidine <=> 4-Amino-2-methyl-5-(phosphooxymethyl)pyrimidine. ATP + 4-Amino-5-hydroxymethyl-2-methylpyrimidine <=> ADP + 4-Amino-2-methyl-5-(phosphooxymethyl)pyrimidine (R03471, EC 2.7.1.49). Catalysed by hydroxymethylpyrimidine/phosphomethylpyrimidine kinase: SAOUHSC_02330.
(3) 4-Amino-2-methyl-5-(phosphooxymethyl)pyrimidine <=> 4-Amino-5-hydroxymethyl-2-methylpyrimidine diphosphate. ATP + 4-Amino-2-methyl-5-(phosphooxymethyl)pyrimidine <=> ADP + 4-Amino-5-hydroxymethyl-2-methylpyrimidine diphosphate (R04509, EC 2.7.4.7). Catalysed by hydroxymethylpyrimidine/phosphomethylpyrimidine kinase: SAOUHSC_02330.
(4) 4-Amino-5-hydroxymethyl-2-methylpyrimidine diphosphate + 4-Methyl-5-(2-phosphooxyethyl)thiazole <=> Thiamin monophosphate. 4-Amino-5-hydroxymethyl-2-methylpyrimidine diphosphate + 4-Methyl-5-(2-phosphooxyethyl)thiazole <=> Diphosphate + Thiamin monophosphate (R03223, EC 2.5.1.3). Catalysed by thiamine-phosphate pyrophosphorylase: thiE (SAOUHSC_02328).

[C10-C20 isoprenoid biosynthesis, bacteria (module M00364, complete in this genome)]
(1) Dimethylallyl diphosphate + Isopentenyl diphosphate <=> Geranyl diphosphate. Dimethylallyl diphosphate + Isopentenyl diphosphate <=> Diphosphate + Geranyl diphosphate (R01658, EC 2.5.1.1). Catalysed by geranylgeranyl diphosphate synthase, type II: SAOUHSC_01618.
(2) Geranyl diphosphate + Isopentenyl diphosphate <=> trans,trans-Farnesyl diphosphate. Geranyl diphosphate + Isopentenyl diphosphate <=> Diphosphate + trans,trans-Farnesyl diphosphate (R02003, EC 2.5.1.10). Catalysed by geranylgeranyl diphosphate synthase, type II: SAOUHSC_01618.
(3) trans,trans-Farnesyl diphosphate + Isopentenyl diphosphate <=> Geranylgeranyl diphosphate. trans,trans-Farnesyl diphosphate + Isopentenyl diphosphate <=> Diphosphate + Geranylgeranyl diphosphate (R02061, EC 2.5.1.29). Catalysed by geranylgeranyl diphosphate synthase, type II: SAOUHSC_01618.

[UDP-Glc biosynthesis, Glc => UDP-Glc (module M00549, complete in this genome)]
(1) alpha-D-Glucose <=> alpha-D-Glucose 6-phosphate. Reaction R01786 (SAOUHSC_01646), as in step 1 of module M00001.
(2) alpha-D-Glucose 6-phosphate <=> D-Glucose 1-phosphate. D-Glucose 1-phosphate <=> alpha-D-Glucose 6-phosphate (R00959, EC 5.4.2.2). Catalysed by phosphoglucomutase: SAOUHSC_02793.
(3) D-Glucose 1-phosphate <=> UDP-glucose. UTP + D-Glucose 1-phosphate <=> Diphosphate + UDP-glucose (R00289, EC 2.7.7.9). Catalysed by UTP--glucose-1-phosphate uridylyltransferase: SAOUHSC_02801.

[Betaine biosynthesis, choline => betaine (module M00555, complete in this genome)]
(1) Choline <=> Betaine aldehyde. Choline + Acceptor <=> Betaine aldehyde + Reduced acceptor (R01025, EC 1.1.99.1). Catalysed by choline dehydrogenase: SAOUHSC_02932.
(2) Betaine aldehyde <=> Betaine. Betaine aldehyde + NAD+ + H2O <=> Betaine + NADH + 2 H+ (R02565, EC 1.2.1.8). Catalysed by betaine-aldehyde dehydrogenase: SAOUHSC_02933. Alternatively: Betaine aldehyde + NADP+ + H2O <=> Betaine + NADPH + 2 H+ (R02566, EC 1.2.1.8). Catalysed by betaine-aldehyde dehydrogenase: SAOUHSC_02933.

[Pyruvate oxidation, pyruvate => acetyl-CoA (module M00307, complete in this genome)]
(1) Pyruvate + Thiamin diphosphate => 2-(alpha-Hydroxyethyl)thiamine diphosphate. Pyruvate + Thiamin diphosphate <=> 2-(alpha-Hydroxyethyl)thiamine diphosphate + CO2 (R00014, EC 1.2.4.1, 2.2.1.6). Catalysed by pyruvate dehydrogenase E1 component subunit alpha: SAOUHSC_01040; pyruvate dehydrogenase E1 component subunit beta: SAOUHSC_01041; acetolactate synthase I/II/III large subunit: SAOUHSC_02282, SAOUHSC_02468; acetolactate synthase I/III small subunit: SAOUHSC_02283.
(2) 2-(alpha-Hydroxyethyl)thiamine diphosphate + Enzyme N6-(lipoyl)lysine <=> [Dihydrolipoyllysine-residue acetyltransferase] S-acetyldihydrolipoyllysine + Thiamin diphosphate (R03270, EC 1.2.4.1). Catalysed by pyruvate dehydrogenase E1 component subunit alpha: SAOUHSC_01040; pyruvate dehydrogenase E1 component subunit beta: SAOUHSC_01041.
(3) [Dihydrolipoyllysine-residue acetyltransferase] S-acetyldihydrolipoyllysine => Acetyl-CoA + Enzyme N6-(dihydrolipoyl)lysine. Acetyl-CoA + Enzyme N6-(dihydrolipoyl)lysine <=> CoA + [Dihydrolipoyllysine-residue acetyltransferase] S-acetyldihydrolipoyllysine (R02569, EC 2.3.1.12). Catalysed by pyruvate dehydrogenase E2 component (dihydrolipoyllysine-residue acetyltransferase): SAOUHSC_01042.
- Alternative to steps 1-3: Pyruvate <=> Acetyl-CoA. Pyruvate + CoA + NAD+ <=> Acetyl-CoA + CO2 + NADH + H+ (R00209, EC 1.2.1.104). Catalysed by pyruvate dehydrogenase E1 component subunit alpha: SAOUHSC_01040; pyruvate dehydrogenase E1 component subunit beta: SAOUHSC_01041; dihydrolipoyl dehydrogenase: SAOUHSC_01043, SAOUHSC_01614; pyruvate dehydrogenase E2 component (dihydrolipoyllysine-residue acetyltransferase): SAOUHSC_01042. Alternatively: 2 Reduced ferredoxin + Acetyl-CoA + CO2 + 2 H+ <=> 2 Oxidized ferredoxin + Pyruvate + CoA (R01196, EC 1.2.7.11). Catalysed by 2-oxoglutarate/2-oxoacid ferredoxin oxidoreductase subunit alpha: SAOUHSC_01266; 2-oxoglutarate/2-oxoacid ferredoxin oxidoreductase subunit beta: SAOUHSC_01267.
(4) Enzyme N6-(dihydrolipoyl)lysine <=> Enzyme N6-(lipoyl)lysine. Reaction R07618 (SAOUHSC_01043, SAOUHSC_01614), as in step 6 of module M00009.

[Arginine biosynthesis, ornithine => arginine (module M00844, complete in this genome)]
(1) Carbamoyl phosphate + L-Ornithine <=> L-Citrulline. Carbamoyl phosphate + L-Ornithine <=> Orthophosphate + L-Citrulline (R01398, EC 2.1.3.3). Catalysed by ornithine carbamoyltransferase: SAOUHSC_01128, SAOUHSC_02968.
(2) L-Citrulline + L-Aspartate <=> N-(L-Arginino)succinate. ATP + L-Citrulline + L-Aspartate <=> AMP + Diphosphate + N-(L-Arginino)succinate (R01954, EC 6.3.4.5). Catalysed by argininosuccinate synthase: SAOUHSC_00899.
(3) N-(L-Arginino)succinate <=> L-Arginine + Fumarate. N-(L-Arginino)succinate <=> Fumarate + L-Arginine (R01086, EC 4.3.2.1). Catalysed by argininosuccinate lyase: SAOUHSC_00898.

[Staphyloferrin A biosynthesis, L-ornithine => staphyloferrin A (module M00876, complete in this genome)]
(1) L-Ornithine <=> D-Ornithine (R00672, EC 5.1.1.12). Catalysed by ornithine racemase: SAOUHSC_02433.
(2) D-Ornithine + Citrate <=> N5-Citryl-D-ornithine. D-Ornithine + Citrate + ATP <=> N5-Citryl-D-ornithine + AMP + Diphosphate (R12353, EC 6.3.2.58). Catalysed by D-ornithine---citrate ligase: SAOUHSC_02436.
(3) N5-Citryl-D-ornithine + Citrate <=> Staphyloferrin A. N5-Citryl-D-ornithine + Citrate + ATP <=> Staphyloferrin A + AMP + Diphosphate (R12354, EC 6.3.2.57). Catalysed by staphyloferrin A synthase: SAOUHSC_02434.

[Lipoic acid biosynthesis, animals and bacteria, octanoyl-ACP => dihydrolipoyl-H => dihydrolipoyl-E2 (module M00883, complete in this genome)]
(1) Octanoyl-[acp] <=> [Glycine cleavage system H]-N6-octanoyl-L-lysine. Octanoyl-[acp] + Glycine cleavage system H <=> [Glycine cleavage system H]-N6-octanoyl-L-lysine + Acyl-carrier protein (R12428, EC 2.3.1.181). Catalysed by lipoyl(octanoyl) transferase: SAOUHSC_01629.
(2) [Glycine cleavage system H]-N6-octanoyl-L-lysine <=> Dihydrolipoylprotein. [Glycine cleavage system H]-N6-octanoyl-L-lysine + [Fe-S] cluster scaffold protein carrying a [4Fe-4S]2+ cluster + 2 S-Adenosyl-L-methionine + 2 Reduced [2Fe-2S] ferredoxin + 8 H+ <=> Dihydrolipoylprotein + [Fe-S] cluster scaffold protein + 2 Hydrogen sulfide + 4 Fe2+ + 2 L-Methionine + 2 5'-Deoxyadenosine + 2 Oxidized [2Fe-2S] ferredoxin (R12424, EC 2.8.1.8). Catalysed by lipoyl synthase: SAOUHSC_00861.
(3) Dihydrolipoylprotein <=> Enzyme N6-(dihydrolipoyl)lysine. Dihydrolipoylprotein + Lipoyl-carrier protein E2 <=> Glycine cleavage system H + Enzyme N6-(dihydrolipoyl)lysine (R12432, EC 2.3.1.204). Catalysed by lipoyl-[GcvH]:protein N-lipoyltransferase: SAOUHSC_00575.

[Staphylopine biosynthesis, L-histidine => staphylopine (module M00949, complete in this genome)]
(1) L-Histidine <=> D-Histidine (R12313, EC 5.1.1.24). Catalysed by histidine racemase: SAOUHSC_02770.
(2) D-Histidine <=> (2S)-2-Amino-4-{[(1R)-1-carboxy-2-(1H-imidazol-4-yl)ethyl]amino}butanoate. S-Adenosyl-L-methionine + D-Histidine <=> (2S)-2-Amino-4-{[(1R)-1-carboxy-2-(1H-imidazol-4-yl)ethyl]amino}butanoate + 5'-Methylthioadenosine (R12341, EC 2.5.1.152). Catalysed by histidine 2-aminobutanoyltransferase: SAOUHSC_02769.
(3) (2S)-2-Amino-4-{[(1R)-1-carboxy-2-(1H-imidazol-4-yl)ethyl]amino}butanoate <=> Staphylopine. Staphylopine + NADP+ + H2O <=> (2S)-2-Amino-4-{[(1R)-1-carboxy-2-(1H-imidazol-4-yl)ethyl]amino}butanoate + Pyruvate + NADPH + H+ (R12237, EC 1.5.1.52). Catalysed by staphylopine/pseudopaline/yersinopine dehydrogenase: SAOUHSC_02768.

[Cysteine biosynthesis, serine => cysteine (module M00021, complete in this genome)]
(1) L-Serine <=> O-Acetyl-L-serine. L-Serine + Acetyl-CoA <=> O-Acetyl-L-serine + CoA (R00586, EC 2.3.1.30). Catalysed by serine O-acetyltransferase: SAOUHSC_00510.
(2) O-Acetyl-L-serine + Hydrogen sulfide <=> L-Cysteine. O-Acetyl-L-serine + Hydrogen sulfide <=> L-Cysteine + Acetate (R00897, EC 2.5.1.47). Catalysed by cysteine synthase: SAOUHSC_00488.

[Phosphate acetyltransferase-acetate kinase pathway, acetyl-CoA => acetate (module M00579, complete in this genome)]
(1) Acetyl-CoA <=> Acetyl phosphate. Acetyl-CoA + Orthophosphate <=> CoA + Acetyl phosphate (R00230, EC 2.3.1.8). Catalysed by phosphate acetyltransferase: eutD (SAOUHSC_00574).
(2) Acetyl phosphate <=> Acetate. ATP + Acetate <=> ADP + Acetyl phosphate (R00315, EC 2.7.2.1). Catalysed by acetate kinase: SAOUHSC_01820.

[UDP-ManNAcA biosynthesis, UDP-GlcNAc => UDP-ManNAcA (module M01014, complete in this genome)]
(1) UDP-N-acetyl-alpha-D-glucosamine <=> UDP-N-acetyl-D-mannosamine (R00420, EC 5.1.3.14). Catalysed by UDP-N-acetylglucosamine 2-epimerase (non-hydrolysing): SAOUHSC_00129, SAOUHSC_02352.
(2) UDP-N-acetyl-D-mannosamine <=> UDP-N-acetyl-D-mannosaminouronate. UDP-N-acetyl-D-mannosamine + 2 NAD+ + H2O <=> UDP-N-acetyl-D-mannosaminouronate + 2 NADH + 2 H+ (R03317, EC 1.1.1.336). Catalysed by UDP-N-acetyl-D-mannosaminuronic acid dehydrogenase: SAOUHSC_00128.

[Heme biosynthesis, plants and bacteria, glutamate => heme (module M00121, partly present)]
(1) L-Glutamate <=> L-Glutamyl-tRNA(Glu). tRNA(Glu) + L-Glutamate + ATP <=> L-Glutamyl-tRNA(Glu) + Diphosphate + AMP (R05578, EC 6.1.1.24). Catalysed by nondiscriminating glutamyl-tRNA synthetase: gltX (SAOUHSC_00509).
(2) L-Glutamyl-tRNA(Glu) <=> (S)-4-Amino-5-oxopentanoate. Reaction R04109 (hemA), as in step 1 of module M00926.
(3) (S)-4-Amino-5-oxopentanoate <=> 5-Aminolevulinate. Reaction R02272 (SAOUHSC_01771, SAOUHSC_02000), as in step 2 of module M00926.
(4) 5-Aminolevulinate <=> Porphobilinogen. Reaction R00036 (SAOUHSC_01772), as in step 3 of module M00926.
(5) Porphobilinogen <=> Hydroxymethylbilane. Reaction R00084 (hemC), as in step 4 of module M00926.
(6) Hydroxymethylbilane <=> Uroporphyrinogen III. Reaction R03165 (SAOUHSC_01773), as in step 5 of module M00926.
(7) Uroporphyrinogen III <=> Coproporphyrinogen III. Reaction R03197 (hemE), as in step 6 of module M00926.
(8) Coproporphyrinogen III <=> Protoporphyrinogen IX. Reaction R03220 or R06895. No gene is listed for this step.
(9) Protoporphyrinogen IX <=> Protoporphyrin. Protoporphyrinogen IX + 3 Oxygen <=> Protoporphyrin + 3 Hydrogen peroxide (R03222, EC 1.3.3.4). Catalysed by protoporphyrinogen/coproporphyrinogen III oxidase: SAOUHSC_01960.
(10) Protoporphyrin <=> Heme. Protoporphyrin + Fe2+ <=> Heme + 2 H+ (R00310, EC 4.98.1.1). Catalysed by protoporphyrin/coproporphyrin ferrochelatase: hemH.

[Lysine biosynthesis, acetyl-DAP pathway, aspartate => lysine (module M00525, partly present)]
(1) L-Aspartate <=> 4-Phospho-L-aspartate. Reaction R00480 (SAOUHSC_01319, SAOUHSC_01394), as in step 1 of module M00017.
(2) 4-Phospho-L-aspartate <=> L-Aspartate 4-semialdehyde. Reaction R02291 (SAOUHSC_01395), as in step 2 of module M00017.
(3) L-Aspartate 4-semialdehyde <=> (2S,4S)-4-Hydroxy-2,3,4,5-tetrahydrodipicolinate. L-Aspartate 4-semialdehyde + Pyruvate <=> (2S,4S)-4-Hydroxy-2,3,4,5-tetrahydrodipicolinate + H2O (R10147, EC 4.3.3.7). Catalysed by 4-hydroxy-tetrahydrodipicolinate synthase: SAOUHSC_01396.
(4) (2S,4S)-4-Hydroxy-2,3,4,5-tetrahydrodipicolinate <=> 2,3,4,5-Tetrahydrodipicolinate. 2,3,4,5-Tetrahydrodipicolinate + NAD+ + H2O <=> (2S,4S)-4-Hydroxy-2,3,4,5-tetrahydrodipicolinate + NADH + H+ (R04198, EC 1.17.1.8). Catalysed by 4-hydroxy-tetrahydrodipicolinate reductase: SAOUHSC_01397. Alternatively: 2,3,4,5-Tetrahydrodipicolinate + NADP+ + H2O <=> (2S,4S)-4-Hydroxy-2,3,4,5-tetrahydrodipicolinate + NADPH + H+ (R04199, EC 1.17.1.8). Catalysed by 4-hydroxy-tetrahydrodipicolinate reductase: SAOUHSC_01397.
(5) 2,3,4,5-Tetrahydrodipicolinate <=> N-Acetyl-L-2-amino-6-oxopimelate. 2,3,4,5-Tetrahydrodipicolinate + Acetyl-CoA + H2O <=> N-Acetyl-L-2-amino-6-oxopimelate + CoA (R04364, EC 2.3.1.89). Catalysed by tetrahydrodipicolinate N-acetyltransferase: SAOUHSC_01398.
(6) N-Acetyl-L-2-amino-6-oxopimelate <=> N6-Acetyl-LL-2,6-diaminoheptanedioate. N6-Acetyl-LL-2,6-diaminoheptanedioate + 2-Oxoglutarate <=> N-Acetyl-L-2-amino-6-oxopimelate + L-Glutamate (R04467, EC 2.6.1.-). Catalysed by aminotransferase: SAOUHSC_00989.
(7) N6-Acetyl-LL-2,6-diaminoheptanedioate <=> LL-2,6-Diaminoheptanedioate. Reaction R02733. No gene is listed for this step.
(8) LL-2,6-Diaminoheptanedioate <=> meso-2,6-Diaminoheptanedioate. Reaction R02735. No gene is listed for this step.
(9) meso-2,6-Diaminoheptanedioate <=> L-Lysine. meso-2,6-Diaminoheptanedioate <=> L-Lysine + CO2 (R00451, EC 4.1.1.20). Catalysed by diaminopimelate decarboxylase: SAOUHSC_01401.

[Pimeloyl-ACP biosynthesis, BioC-BioH pathway, malonyl-ACP => pimeloyl-ACP (module M00572, partly present)]
(1) Malonyl-[acyl-carrier protein] <=> Malonyl-[acp] methyl ester. Reaction R09543. No gene is listed for this step.
(2) Malonyl-[acp] methyl ester <=> 3-Ketoglutaryl-[acp] methyl ester. Malonyl-[acp] methyl ester + Malonyl-[acyl-carrier protein] <=> 3-Ketoglutaryl-[acp] methyl ester + CO2 + Acyl-carrier protein (R10115, EC 2.3.1.179). Catalysed by 3-oxoacyl-[acyl-carrier-protein] synthase II: SAOUHSC_00921.
(3) 3-Ketoglutaryl-[acp] methyl ester <=> 3-Hydroxyglutaryl-[acp] methyl ester. 3-Ketoglutaryl-[acp] methyl ester + NADPH + H+ <=> 3-Hydroxyglutaryl-[acp] methyl ester + NADP+ (R10116, EC 1.1.1.100). Catalysed by 3-oxoacyl-[acyl-carrier protein] reductase: SAOUHSC_01199, SAOUHSC_01257.
(4) 3-Hydroxyglutaryl-[acp] methyl ester <=> Enoylglutaryl-[acp] methyl ester. 3-Hydroxyglutaryl-[acp] methyl ester <=> Enoylglutaryl-[acp] methyl ester + H2O (R10117, EC 4.2.1.59). Catalysed by 3-hydroxyacyl-[acyl-carrier-protein] dehydratase: fabZ.
(5) Enoylglutaryl-[acp] methyl ester <=> Glutaryl-[acp] methyl ester. Enoylglutaryl-[acp] methyl ester + NADPH + H+ <=> Glutaryl-[acp] methyl ester + NADP+ (R10118, EC 1.3.1.10). Catalysed by enoyl-[acyl-carrier protein] reductase I: SAOUHSC_00947.
(6) Glutaryl-[acp] methyl ester <=> 3-Ketopimeloyl-[acp] methyl ester. Glutaryl-[acp] methyl ester + Malonyl-[acyl-carrier protein] <=> 3-Ketopimeloyl-[acp] methyl ester + CO2 + Acyl-carrier protein (R10119, EC 2.3.1.179). Catalysed by 3-oxoacyl-[acyl-carrier-protein] synthase II: SAOUHSC_00921.
(7) 3-Ketopimeloyl-[acp] methyl ester <=> 3-Hydroxypimeloyl-[acp] methyl ester. 3-Ketopimeloyl-[acp] methyl ester + NADPH + H+ <=> 3-Hydroxypimeloyl-[acp] methyl ester + NADP+ (R10120, EC 1.1.1.100). Catalysed by 3-oxoacyl-[acyl-carrier protein] reductase: SAOUHSC_01199, SAOUHSC_01257.
(8) 3-Hydroxypimeloyl-[acp] methyl ester <=> Enoylpimeloyl-[acp] methyl ester. 3-Hydroxypimeloyl-[acp] methyl ester <=> Enoylpimeloyl-[acp] methyl ester + H2O (R10121, EC 4.2.1.59). Catalysed by 3-hydroxyacyl-[acyl-carrier-protein] dehydratase: fabZ.
(9) Enoylpimeloyl-[acp] methyl ester <=> Pimeloyl-[acyl-carrier protein] methyl ester. Enoylpimeloyl-[acp] methyl ester + NADPH + H+ <=> Pimeloyl-[acyl-carrier protein] methyl ester + NADP+ (R10122, EC 1.3.1.10). Catalysed by enoyl-[acyl-carrier protein] reductase I: SAOUHSC_00947.
(10) Pimeloyl-[acyl-carrier protein] methyl ester <=> Pimeloyl-[acyl-carrier protein]. Reaction R09725. No gene is listed for this step.

[Histidine biosynthesis, PRPP => histidine (module M00026, partly present)]
(1) 5-Phospho-alpha-D-ribose 1-diphosphate <=> 1-(5-Phospho-D-ribosyl)-ATP. 1-(5-Phospho-D-ribosyl)-ATP + Diphosphate <=> ATP + 5-Phospho-alpha-D-ribose 1-diphosphate (R01071, EC 2.4.2.17). Catalysed by ATP phosphoribosyltransferase: hisG (SAOUHSC_03014).
(2) 1-(5-Phospho-D-ribosyl)-ATP <=> Phosphoribosyl-AMP. Reaction R04035. No gene is listed for this step.
(3) Phosphoribosyl-AMP <=> 5-(5-Phospho-D-ribosylaminoformimino)-1-(5-phosphoribosyl)-imidazole-4-carboxamide. Reaction R04037. No gene is listed for this step.
(4) 5-(5-Phospho-D-ribosylaminoformimino)-1-(5-phosphoribosyl)-imidazole-4-carboxamide <=> N-(5'-Phospho-D-1'-ribulosylformimino)-5-amino-1-(5''-phospho-D-ribosyl)-4-imidazolecarboxamide (R04640, EC 5.3.1.16). Catalysed by phosphoribosylformimino-5-aminoimidazole carboxamide ribotide isomerase: SAOUHSC_03009.
(5) N-(5'-Phospho-D-1'-ribulosylformimino)-5-amino-1-(5''-phospho-D-ribosyl)-4-imidazolecarboxamide <=> D-erythro-1-(Imidazol-4-yl)glycerol 3-phosphate. N-(5'-Phospho-D-1'-ribulosylformimino)-5-amino-1-(5''-phospho-D-ribosyl)-4-imidazolecarboxamide + L-Glutamine <=> D-erythro-1-(Imidazol-4-yl)glycerol 3-phosphate + 1-(5'-Phosphoribosyl)-5-amino-4-imidazolecarboxamide + L-Glutamate (R04558, EC 4.3.2.10). Catalysed by imidazole glycerol-phosphate synthase subunit HisF: SAOUHSC_03008; imidazole glycerol-phosphate synthase subunit HisH: hisH (SAOUHSC_03010).
(6) D-erythro-1-(Imidazol-4-yl)glycerol 3-phosphate <=> 3-(Imidazol-4-yl)-2-oxopropyl phosphate. D-erythro-1-(Imidazol-4-yl)glycerol 3-phosphate <=> 3-(Imidazol-4-yl)-2-oxopropyl phosphate + H2O (R03457, EC 4.2.1.19). Catalysed by imidazoleglycerol-phosphate dehydratase: hisB (SAOUHSC_03011).
(7) 3-(Imidazol-4-yl)-2-oxopropyl phosphate <=> L-Histidinol phosphate. L-Histidinol phosphate + 2-Oxoglutarate <=> 3-(Imidazol-4-yl)-2-oxopropyl phosphate + L-Glutamate (R03243, EC 2.6.1.9). Catalysed by histidinol-phosphate aminotransferase: SAOUHSC_00733, SAOUHSC_03012.
(8) L-Histidinol phosphate <=> L-Histidinol. Reaction R03013. No gene is listed for this step.
(9) L-Histidinol <=> L-Histidinal. L-Histidinol + NAD+ <=> L-Histidinal + NADH + H+ (R03012, EC 1.1.1.23). Catalysed by histidinol dehydrogenase: SAOUHSC_03013.
(10) L-Histidinal <=> L-Histidine. L-Histidinal + H2O + NAD+ <=> L-Histidine + NADH + H+ (R01163, EC 1.1.1.23). Catalysed by histidinol dehydrogenase: SAOUHSC_03013.

[Siroheme biosynthesis, glutamyl-tRNA => siroheme (module M00846, partly present)]
(1) L-Glutamyl-tRNA(Glu) <=> (S)-4-Amino-5-oxopentanoate. Reaction R04109 (hemA), as in step 1 of module M00926.
(2) (S)-4-Amino-5-oxopentanoate <=> 5-Aminolevulinate. Reaction R02272 (SAOUHSC_01771, SAOUHSC_02000), as in step 2 of module M00926.
(3) 5-Aminolevulinate <=> Porphobilinogen. Reaction R00036 (SAOUHSC_01772), as in step 3 of module M00926.
(4) Porphobilinogen <=> Hydroxymethylbilane. Reaction R00084 (hemC), as in step 4 of module M00926.
(5) Hydroxymethylbilane <=> Uroporphyrinogen III. Reaction R03165 (SAOUHSC_01773), as in step 5 of module M00926.
(6) Uroporphyrinogen III <=> Precorrin 2. 2 S-Adenosyl-L-methionine + Uroporphyrinogen III <=> 2 S-Adenosyl-L-homocysteine + Precorrin 2 (R03194, EC 2.1.1.107). Catalysed by uroporphyrin-III C-methyltransferase: SAOUHSC_02682.
(7) Precorrin 2 <=> Sirohydrochlorin. Precorrin 2 + NAD+ <=> Sirohydrochlorin + NADH + H+ (R03947, EC 1.3.1.76). Catalysed by precorrin-2 dehydrogenase: SAOUHSC_02945.
(8) Sirohydrochlorin <=> Siroheme. Reaction R02864. No gene is listed for this step.

[De novo pyrimidine biosynthesis, glutamine (+ PRPP) => UMP (module M00051, partly present)]
(1) L-Glutamine <=> Carbamoyl phosphate. 2 ATP + L-Glutamine + HCO3- + H2O <=> 2 ADP + Orthophosphate + L-Glutamate + Carbamoyl phosphate (R00575, EC 6.3.5.5). Catalysed by carbamoyl-phosphate synthase large subunit: carB (SAOUHSC_01170); carbamoyl-phosphate synthase small subunit: SAOUHSC_01169.
(2) Carbamoyl phosphate <=> N-Carbamoyl-L-aspartate. Carbamoyl phosphate + L-Aspartate <=> Orthophosphate + N-Carbamoyl-L-aspartate (R01397, EC 2.1.3.2). Catalysed by aspartate carbamoyltransferase catalytic subunit: pyrB (SAOUHSC_01166).
(3) N-Carbamoyl-L-aspartate <=> (S)-Dihydroorotate. (S)-Dihydroorotate + H2O <=> N-Carbamoyl-L-aspartate (R01993, EC 3.5.2.3). Catalysed by dihydroorotase: pyrC (SAOUHSC_01168).
(4) (S)-Dihydroorotate <=> Orotate. (S)-Dihydroorotate + Fumarate <=> Orotate + Succinate (R01867, EC 1.3.98.1). Catalysed by dihydroorotate dehydrogenase (fumarate): SAOUHSC_02909.
(5) Orotate + 5-Phospho-alpha-D-ribose 1-diphosphate <=> Orotidine 5'-phosphate. Orotidine 5'-phosphate + Diphosphate <=> Orotate + 5-Phospho-alpha-D-ribose 1-diphosphate (R01870, EC 2.4.2.10). Catalysed by orotate phosphoribosyltransferase: pyrE (SAOUHSC_01172).
(6) Orotidine 5'-phosphate <=> UMP. Orotidine 5'-phosphate <=> UMP + CO2 (R00965, EC 4.1.1.23). Catalysed by orotidine-5'-phosphate decarboxylase: SAOUHSC_01171.

[C5 isoprenoid biosynthesis, mevalonate pathway (module M00095, partly present)]
(1) Acetyl-CoA <=> Acetoacetyl-CoA. 2 Acetyl-CoA <=> CoA + Acetoacetyl-CoA (R00238, EC 2.3.1.16, 2.3.1.9). Catalysed by acetyl-CoA C-acetyltransferase: SAOUHSC_00336, SAOUHSC_00558; acetyl-CoA acyltransferase: SAOUHSC_00195.
(2) Acetoacetyl-CoA + Acetyl-CoA <=> (S)-3-Hydroxy-3-methylglutaryl-CoA. (S)-3-Hydroxy-3-methylglutaryl-CoA + CoA <=> Acetyl-CoA + H2O + Acetoacetyl-CoA (R01978, EC 2.3.3.10). Catalysed by hydroxymethylglutaryl-CoA synthase: SAOUHSC_02860.
(3) (S)-3-Hydroxy-3-methylglutaryl-CoA <=> (R)-Mevalonate. Reaction R02082. No gene is listed for this step.
(4) (R)-Mevalonate <=> (R)-5-Phosphomevalonate. ATP + (R)-Mevalonate <=> ADP + (R)-5-Phosphomevalonate (R02245, EC 2.7.1.36). Catalysed by mevalonate kinase: SAOUHSC_00577.
(5) (R)-5-Phosphomevalonate <=> (R)-5-Diphosphomevalonate. ATP + (R)-5-Phosphomevalonate <=> ADP + (R)-5-Diphosphomevalonate (R03245, EC 2.7.4.2). Catalysed by phosphomevalonate kinase: SAOUHSC_00579.
(6) (R)-5-Diphosphomevalonate <=> Isopentenyl diphosphate. ATP + (R)-5-Diphosphomevalonate <=> ADP + Orthophosphate + Isopentenyl diphosphate + CO2 (R01121, EC 4.1.1.33). Catalysed by diphosphomevalonate decarboxylase: SAOUHSC_00578.
(7) Isopentenyl diphosphate <=> Dimethylallyl diphosphate (R01123, EC 5.3.3.2). Catalysed by isopentenyl-diphosphate Delta-isomerase: SAOUHSC_02623.

[Cysteine biosynthesis, methionine => cysteine (module M00609, partly present)]
(1) L-Methionine <=> S-Adenosyl-L-methionine. Orthophosphate + Diphosphate + S-Adenosyl-L-methionine <=> ATP + L-Methionine + H2O (R00177, EC 2.5.1.6). Catalysed by S-adenosylmethionine synthetase: SAOUHSC_01909.
(2) S-Adenosyl-L-methionine <=> S-Adenosyl-L-homocysteine. Reaction R10404. No gene is listed for this step.
(3) S-Adenosyl-L-homocysteine <=> S-Ribosyl-L-homocysteine. S-Adenosyl-L-homocysteine + H2O <=> S-Ribosyl-L-homocysteine + Adenine (R00194, EC 3.2.2.9). Catalysed by adenosylhomocysteine nucleosidase: SAOUHSC_01702.
(4) S-Ribosyl-L-homocysteine <=> L-Homocysteine. S-Ribosyl-L-homocysteine <=> (S)-4,5-Dihydroxypentane-2,3-dione + L-Homocysteine (R01291, EC 4.4.1.21). Catalysed by S-ribosylhomocysteine lyase: SAOUHSC_02375.
(5) L-Homocysteine <=> L-Cystathionine. O-Acetyl-L-serine + L-Homocysteine <=> L-Cystathionine + Acetate (R10305, EC 2.5.1.134). Catalysed by cystathionine beta-synthase (O-acetyl-L-serine): SAOUHSC_00421.
(6) L-Cystathionine <=> L-Cysteine. L-Cystathionine + H2O <=> L-Cysteine + Ammonia + 2-Oxobutanoate (R01001, EC 4.4.1.1). Catalysed by cystathionine gamma-lyase / homocysteine desulfhydrase: SAOUHSC_00422.

[Methylcitrate cycle (module M00982, partly present)]
(1) Oxaloacetate + Propanoyl-CoA <=> 2-Methylcitrate. 2-Methylcitrate + CoA <=> Propanoyl-CoA + Oxaloacetate + H2O (R00931, EC 2.3.3.5). Catalysed by 2-methylcitrate synthase: SAOUHSC_01802.
(2) 2-Methylcitrate <=> 2-Methyl-trans-aconitate. Reaction R11263. No gene is listed for this step.
(3) 2-Methyl-trans-aconitate <=> (Z)-But-2-ene-1,2,3-tricarboxylate. Reaction R11264. No gene is listed for this step.
(4) (Z)-But-2-ene-1,2,3-tricarboxylate <=> (2S,3R)-3-Hydroxybutane-1,2,3-tricarboxylate. (2S,3R)-3-Hydroxybutane-1,2,3-tricarboxylate <=> (Z)-But-2-ene-1,2,3-tricarboxylate + H2O (R04425, EC 4.2.1.99). Catalysed by aconitate hydratase A / 2-methylisocitrate dehydratase: SAOUHSC_01347.
(5) (2S,3R)-3-Hydroxybutane-1,2,3-tricarboxylate <=> Succinate. Reaction R00409. No gene is listed for this step.
(6) Succinate <=> Fumarate. Reaction R02164 (sdhA, sdhB, SAOUHSC_01103), as in step 8 of module M00009.
(7) Fumarate <=> (S)-Malate. Reaction R01082 (fumC), as in step 9 of module M00009.
(8) (S)-Malate <=> Oxaloacetate. Reaction R00361 (SAOUHSC_02647, SAOUHSC_02927), as in step 10 of module M00009.

[Ornithine biosynthesis, glutamate => ornithine (module M00028, partly present)]
(1) L-Glutamate <=> N-Acetyl-L-glutamate. Acetyl-CoA + L-Glutamate <=> CoA + N-Acetyl-L-glutamate (R00259, EC 2.3.1.1). Catalysed by glutamate N-acetyltransferase / amino-acid N-acetyltransferase: argJ (SAOUHSC_00148).
(2) N-Acetyl-L-glutamate <=> N-Acetyl-L-glutamate 5-phosphate. ATP + N-Acetyl-L-glutamate <=> ADP + N-Acetyl-L-glutamate 5-phosphate (R02649, EC 2.7.2.8). Catalysed by acetylglutamate kinase: SAOUHSC_00147.
(3) N-Acetyl-L-glutamate 5-phosphate <=> N-Acetyl-L-glutamate 5-semialdehyde. N-Acetyl-L-glutamate 5-semialdehyde + Orthophosphate + NADP+ <=> N-Acetyl-L-glutamate 5-phosphate + NADPH + H+ (R03443, EC 1.2.1.38). Catalysed by N-acetyl-gamma-glutamyl-phosphate reductase: argC (SAOUHSC_00149).
(4) N-Acetyl-L-glutamate 5-semialdehyde <=> N-Acetylornithine. Reaction R02283. No gene is listed for this step.
(5) N-Acetylornithine <=> L-Ornithine. N-Acetylornithine + L-Glutamate <=> L-Ornithine + N-Acetyl-L-glutamate (R02282, EC 2.3.1.35). Catalysed by glutamate N-acetyltransferase / amino-acid N-acetyltransferase: argJ.

[Phenylalanine biosynthesis, chorismate => phenylpyruvate => phenylalanine (module M00024, partly present)]
(1) Chorismate <=> Prephenate (R01715, EC 5.4.99.5). Catalysed by chorismate mutase: SAOUHSC_01752; 3-deoxy-7-phosphoheptulonate synthase / chorismate mutase: SAOUHSC_01852.
(2) Prephenate <=> Phenylpyruvate. Prephenate <=> Phenylpyruvate + H2O + CO2 (R01373, EC 4.2.1.51). Catalysed by prephenate dehydratase: SAOUHSC_02135.
(3) Phenylpyruvate <=> L-Phenylalanine. L-Phenylalanine + 2-Oxoglutarate <=> Phenylpyruvate + L-Glutamate (R00694, EC 2.6.1.9). Catalysed by histidinol-phosphate aminotransferase: SAOUHSC_00733, SAOUHSC_03012.

[Tyrosine biosynthesis, chorismate => HPP => tyrosine (module M00025, partly present)]
(1) Chorismate <=> Prephenate. Reaction R01715 (SAOUHSC_01752, SAOUHSC_01852), as in step 1 of module M00024.
(2) Prephenate <=> 3-(4-Hydroxyphenyl)pyruvate. Prephenate + NAD+ <=> 3-(4-Hydroxyphenyl)pyruvate + CO2 + NADH + H+ (R01728, EC 1.3.1.12). Catalysed by prephenate dehydrogenase: SAOUHSC_01364.
(3) 3-(4-Hydroxyphenyl)pyruvate <=> L-Tyrosine. L-Tyrosine + 2-Oxoglutarate <=> 3-(4-Hydroxyphenyl)pyruvate + L-Glutamate (R00734, EC 2.6.1.9). Catalysed by histidinol-phosphate aminotransferase: SAOUHSC_00733, SAOUHSC_03012.

[Isoleucine biosynthesis, pyruvate => 2-oxobutanoate (module M00535, partly present)]
(1) Pyruvate <=> (R)-2-Methylmalate. Reaction R07399. No gene is listed for this step.
(2) (R)-2-Methylmalate <=> 2-Methylmaleate. (R)-2-Methylmalate <=> 2-Methylmaleate + H2O (R03896, EC 4.2.1.35). Catalysed by 3-isopropylmalate/(R)-2-methylmalate dehydratase large subunit: SAOUHSC_02287; 3-isopropylmalate/(R)-2-methylmalate dehydratase small subunit: leuD.
(3) 2-Methylmaleate <=> D-erythro-3-Methylmalate. 2-Methylmaleate + H2O <=> D-erythro-3-Methylmalate (R03898, EC 4.2.1.35). Catalysed by 3-isopropylmalate/(R)-2-methylmalate dehydratase large subunit: SAOUHSC_02287; 3-isopropylmalate/(R)-2-methylmalate dehydratase small subunit: leuD.
(4) D-erythro-3-Methylmalate <=> 2-Oxobutanoate. 2-Oxobutanoate + CO2 + NADH + H+ <=> D-erythro-3-Methylmalate + NAD+ (R00994, EC 1.1.1.85). Catalysed by 3-isopropylmalate dehydrogenase: SAOUHSC_02286.
